A KEGG organism pathway
Organism: Bacillus siamensis (Prokaryotes > Bacteria > Bacilli > Bacillus)
Projected from a reference pathway through KEGG orthologs, so not all of it need apply to this organism.

Reaction sequence 1
1) Pyruvate => (S)-2-Acetolactate. (S)-2-Acetolactate + CO2 <=> 2 Pyruvate (R00226, EC 2.2.1.6). Catalysed by acetolactate synthase I/II/III large subunit: CWD84_02470, ilvB (CWD84_06790); acetolactate synthase I/III small subunit: ilvN (CWD84_06795).
2) (S)-2-Acetolactate <=> 3-Hydroxy-3-methyl-2-oxobutanoic acid (R05071, EC 1.1.1.86). Catalysed by ketol-acid reductoisomerase: CWD84_06800.
3) 3-Hydroxy-3-methyl-2-oxobutanoic acid => (R)-2,3-Dihydroxy-3-methylbutanoate. (R)-2,3-Dihydroxy-3-methylbutanoate + NADP+ <=> 3-Hydroxy-3-methyl-2-oxobutanoic acid + NADPH + H+ (R04440, EC 1.1.1.86). Catalysed by ketol-acid reductoisomerase: CWD84_06800.
- Alternative to steps 2-3: (S)-2-Acetolactate => (R)-2,3-Dihydroxy-3-methylbutanoate. (R)-2,3-Dihydroxy-3-methylbutanoate + NADP+ <=> (S)-2-Acetolactate + NADPH + H+ (R04439, EC 1.1.1.86). Catalysed by ketol-acid reductoisomerase: CWD84_06800.
4) (R)-2,3-Dihydroxy-3-methylbutanoate => 3-Methyl-2-oxobutanoic acid. (R)-2,3-Dihydroxy-3-methylbutanoate <=> 3-Methyl-2-oxobutanoic acid + H2O (R04441, EC 4.2.1.9). Catalysed by dihydroxy-acid dehydratase: ilvD (CWD84_10970).
5) 3-Methyl-2-oxobutanoic acid <=> L-Valine. L-Valine + 2-Oxoglutarate <=> 3-Methyl-2-oxobutanoic acid + L-Glutamate (R01214, EC 2.6.1.42). Catalysed by branched-chain amino acid aminotransferase: CWD84_01285, CWD84_20615.
6) New starting compound: 2-Oxobutanoate => (S)-2-Aceto-2-hydroxybutanoate. Pyruvate + 2-Oxobutanoate <=> (S)-2-Aceto-2-hydroxybutanoate + CO2 (R08648, EC 2.2.1.6). Catalysed by acetolactate synthase I/II/III large subunit: CWD84_02470, ilvB; acetolactate synthase I/III small subunit: ilvN.
7) (S)-2-Aceto-2-hydroxybutanoate <=> (R)-3-Hydroxy-3-methyl-2-oxopentanoate (R05069, EC 1.1.1.86). Catalysed by ketol-acid reductoisomerase: CWD84_06800.
8) (R)-3-Hydroxy-3-methyl-2-oxopentanoate => (R)-2,3-Dihydroxy-3-methylpentanoate. (R)-2,3-Dihydroxy-3-methylpentanoate + NADP+ <=> (R)-3-Hydroxy-3-methyl-2-oxopentanoate + NADPH + H+ (R05068, EC 1.1.1.86). Catalysed by ketol-acid reductoisomerase: CWD84_06800.
9) (R)-2,3-Dihydroxy-3-methylpentanoate => (S)-3-Methyl-2-oxopentanoic acid. (R)-2,3-Dihydroxy-3-methylpentanoate <=> (S)-3-Methyl-2-oxopentanoic acid + H2O (R05070, EC 4.2.1.9). Catalysed by dihydroxy-acid dehydratase: ilvD.
10) (S)-3-Methyl-2-oxopentanoic acid <=> L-Isoleucine. L-Isoleucine + 2-Oxoglutarate <=> (S)-3-Methyl-2-oxopentanoic acid + L-Glutamate (R02199, EC 2.6.1.42). Catalysed by branched-chain amino acid aminotransferase: CWD84_01285, CWD84_20615.

Reaction sequence 2
1) Oxaloacetate + Acetyl-CoA => Citrate. Citrate + CoA <=> Acetyl-CoA + H2O + Oxaloacetate (R00351, EC 2.3.3.1, 2.3.3.5). Catalysed by citrate synthase: CWD84_06355, CWD84_09740, CWD84_16920.
2) Citrate => Isocitrate. Citrate <=> cis-Aconitate + H2O (R01325, EC 4.2.1.3). Catalysed by aconitate hydratase: acnA (CWD84_12030). Then: Isocitrate <=> cis-Aconitate + H2O (R01900, EC 4.2.1.3). Catalysed by aconitate hydratase: acnA. Alternatively: Citrate <=> Isocitrate (R01324, EC 4.2.1.3). Catalysed by aconitate hydratase: acnA.
3) Isocitrate => 2-Oxoglutarate. Isocitrate + NADP+ <=> Oxalosuccinate + NADPH + H+ (R01899, EC 1.1.1.42). Catalysed by isocitrate dehydrogenase: CWD84_06360. Then: Oxalosuccinate <=> 2-Oxoglutarate + CO2 (R00268, EC 1.1.1.42). Catalysed by isocitrate dehydrogenase: CWD84_06360. Alternatively: Isocitrate + NADP+ <=> 2-Oxoglutarate + CO2 + NADPH + H+ (R00267, EC 1.1.1.42). Catalysed by isocitrate dehydrogenase: CWD84_06360.

Reaction sequence 3
1) L-Glutamate => N-Acetyl-L-glutamate. Acetyl-CoA + L-Glutamate <=> CoA + N-Acetyl-L-glutamate (R00259, EC 2.3.1.1). Catalysed by glutamate N-acetyltransferase / amino-acid N-acetyltransferase: CWD84_16145.
2) N-Acetyl-L-glutamate => N-Acetyl-L-glutamate 5-phosphate. ATP + N-Acetyl-L-glutamate <=> ADP + N-Acetyl-L-glutamate 5-phosphate (R02649, EC 2.7.2.8). Catalysed by acetylglutamate kinase: argB (CWD84_16140).
3) N-Acetyl-L-glutamate 5-phosphate => N-Acetyl-L-glutamate 5-semialdehyde. N-Acetyl-L-glutamate 5-semialdehyde + Orthophosphate + NADP+ <=> N-Acetyl-L-glutamate 5-phosphate + NADPH + H+ (R03443, EC 1.2.1.38). Catalysed by N-acetyl-gamma-glutamyl-phosphate reductase: CWD84_16150.
4) N-Acetyl-L-glutamate 5-semialdehyde => N-Acetylornithine. N-Acetylornithine + 2-Oxoglutarate <=> N-Acetyl-L-glutamate 5-semialdehyde + L-Glutamate (R02283, EC 2.6.1.11). Catalysed by acetylornithine/N-succinyldiaminopimelate aminotransferase: CWD84_16135.
5) N-Acetylornithine => L-Ornithine. N-Acetylornithine + H2O <=> Acetate + L-Ornithine (R00669, EC 3.5.1.16). Catalysed by acetylornithine deacetylase: CWD84_11240. Alternatively: N-Acetylornithine + L-Glutamate <=> L-Ornithine + N-Acetyl-L-glutamate (R02282, EC 2.3.1.35). Catalysed by glutamate N-acetyltransferase / amino-acid N-acetyltransferase: CWD84_16145.

Reaction sequence 4
1) 3-Methyl-2-oxobutanoic acid + Acetyl-CoA => alpha-Isopropylmalate. alpha-Isopropylmalate + CoA <=> Acetyl-CoA + 3-Methyl-2-oxobutanoic acid + H2O (R01213, EC 2.3.3.13). Catalysed by 2-isopropylmalate synthase: CWD84_06805.
2) alpha-Isopropylmalate => (2R,3S)-3-Isopropylmalate. alpha-Isopropylmalate <=> 2-Isopropylmaleate + H2O (R03968, EC 4.2.1.33). Catalysed by 3-isopropylmalate/(R)-2-methylmalate dehydratase large subunit: leuC (CWD84_06815); 3-isopropylmalate/(R)-2-methylmalate dehydratase small subunit: leuD (CWD84_06820). Then: (2R,3S)-3-Isopropylmalate <=> 2-Isopropylmaleate + H2O (R04001, EC 4.2.1.33). Catalysed by 3-isopropylmalate/(R)-2-methylmalate dehydratase large subunit: leuC; 3-isopropylmalate/(R)-2-methylmalate dehydratase small subunit: leuD.
3) (2R,3S)-3-Isopropylmalate => 4-Methyl-2-oxopentanoate. (2R,3S)-3-Isopropylmalate + NAD+ <=> (2S)-2-Isopropyl-3-oxosuccinate + NADH + H+ (R04426, EC 1.1.1.85). Catalysed by 3-isopropylmalate dehydrogenase: leuB (CWD84_06810). Then: 4-Methyl-2-oxopentanoate + CO2 <=> (2S)-2-Isopropyl-3-oxosuccinate (R01652). Non-enzymatic.

Reaction sequence 5 (genes listed for only part of it)
1) Pyruvate => (R)-2-Methylmalate. Reaction R07399. No gene is listed for this step.
2) (R)-2-Methylmalate => 2-Methylmaleate. (R)-2-Methylmalate <=> 2-Methylmaleate + H2O (R03896, EC 4.2.1.35). Catalysed by 3-isopropylmalate/(R)-2-methylmalate dehydratase large subunit: leuC; 3-isopropylmalate/(R)-2-methylmalate dehydratase small subunit: leuD.
3) 2-Methylmaleate => D-erythro-3-Methylmalate. 2-Methylmaleate + H2O <=> D-erythro-3-Methylmalate (R03898, EC 4.2.1.35). Catalysed by 3-isopropylmalate/(R)-2-methylmalate dehydratase large subunit: leuC; 3-isopropylmalate/(R)-2-methylmalate dehydratase small subunit: leuD.
4) D-erythro-3-Methylmalate => 2-Oxobutanoate. 2-Oxobutanoate + CO2 + NADH + H+ <=> D-erythro-3-Methylmalate + NAD+ (R00994, EC 1.1.1.85). Catalysed by 3-isopropylmalate dehydrogenase: leuB.

Further reactions
- L-Aspartate => 4-Phospho-L-aspartate. ATP + L-Aspartate <=> ADP + 4-Phospho-L-aspartate (R00480, EC 2.7.2.4). Catalysed by aspartate kinase: CWD84_06675, CWD84_12925, CWD84_20005.
- 4-Phospho-L-aspartate => L-Aspartate 4-semialdehyde. L-Aspartate 4-semialdehyde + Orthophosphate + NADP+ <=> 4-Phospho-L-aspartate + NADPH + H+ (R02291, EC 1.2.1.11). Catalysed by aspartate-semialdehyde dehydrogenase: asd (CWD84_12930).
- Links 2-Oxoglutarate + L-Phenylalanine and L-Glutamate + Phenylpyruvate. L-Phenylalanine + 2-Oxoglutarate <=> Phenylpyruvate + L-Glutamate (R00694, EC 2.6.1.1). Catalysed by aspartate aminotransferase: CWD84_10700; aspartate aminotransferase: CWD84_16860.
- Links 2-Oxoglutarate + L-Tyrosine and L-Glutamate + 3-(4-Hydroxyphenyl)pyruvate. L-Tyrosine + 2-Oxoglutarate <=> 3-(4-Hydroxyphenyl)pyruvate + L-Glutamate (R00734, EC 2.6.1.1). Catalysed by aspartate aminotransferase: CWD84_10700; aspartate aminotransferase: CWD84_16860.
- 2-Oxoglutarate => Succinyl-CoA. 2-Oxoglutarate + CoA + NAD+ <=> Succinyl-CoA + CO2 + NADH + H+ (R08549, EC 1.2.1.105). Catalysed by 2-oxoglutarate dehydrogenase E1 component: CWD84_11430; dihydrolipoyl dehydrogenase: lpdA (CWD84_09780), lpdA (CWD84_14015), lpdA (CWD84_17915); 2-oxoglutarate dehydrogenase E2 component (dihydrolipoamide succinyltransferase): CWD84_11435.
- 2-Oxoadipate => Glutaryl-CoA. 2-Oxoadipate + CoA + NAD+ <=> Glutaryl-CoA + CO2 + NADH + H+ (R01933, EC 1.2.1.-). Catalysed by dihydrolipoyl dehydrogenase: lpdA; 2-oxoglutarate dehydrogenase E2 component (dihydrolipoamide succinyltransferase): CWD84_11435.
- 2-Oxoadipate <=> L-2-Aminoadipate. L-2-Aminoadipate + 2-Oxoglutarate <=> 2-Oxoadipate + L-Glutamate (R01939, EC 2.6.1.39). Catalysed by 2-aminoadipate transaminase: CWD84_03370.
- Pyruvate => Acetyl-CoA. Pyruvate + CoA + NAD+ <=> Acetyl-CoA + CO2 + NADH + H+ (R00209, EC 1.2.1.104). Catalysed by pyruvate dehydrogenase E1 component subunit alpha: pdhA (CWD84_14030); pyruvate dehydrogenase E1 component subunit beta: CWD84_14025; dihydrolipoyl dehydrogenase: lpdA; pyruvate dehydrogenase E2 component (dihydrolipoyllysine-residue acetyltransferase): CWD84_14020, CWD84_17920.
- (S)-2-Acetolactate => (R)-Acetoin. (S)-2-Acetolactate <=> (R)-Acetoin + CO2 (R02948, EC 4.1.1.5). Catalysed by acetolactate decarboxylase: budA (CWD84_02475).
- 3-Methyl-2-oxobutanoic acid => 2-Methylpropanoyl-CoA. 3-Methyl-2-oxobutanoic acid + CoA + NAD+ <=> 2-Methylpropanoyl-CoA + CO2 + NADH + H+ (R01210, EC 1.2.1.25). Catalysed by 2-oxoisovalerate dehydrogenase E1 component subunit alpha: CWD84_09785; 2-oxoisovalerate dehydrogenase E1 component subunit beta: CWD84_09790; dihydrolipoyl dehydrogenase: lpdA; 2-oxoisovalerate dehydrogenase E2 component (dihydrolipoyl transacylase): CWD84_09795.
- 2-Oxobutanoate <=> (S)-2-Aminobutanoate. (S)-2-Aminobutanoate + 2-Oxoglutarate <=> 2-Oxobutanoate + L-Glutamate (R10991, EC 2.6.1.42). Catalysed by branched-chain amino acid aminotransferase: CWD84_01285, CWD84_20615.
- (S)-3-Methyl-2-oxopentanoic acid => (S)-2-Methylbutanoyl-CoA. (S)-3-Methyl-2-oxopentanoic acid + CoA + NAD+ <=> (S)-2-Methylbutanoyl-CoA + CO2 + NADH + H+ (R03171, EC 1.2.1.25). Catalysed by 2-oxoisovalerate dehydrogenase E1 component subunit alpha: CWD84_09785; 2-oxoisovalerate dehydrogenase E1 component subunit beta: CWD84_09790; dihydrolipoyl dehydrogenase: lpdA; 2-oxoisovalerate dehydrogenase E2 component (dihydrolipoyl transacylase): CWD84_09795.
- Oxaloacetate <=> L-Aspartate. L-Aspartate + 2-Oxoglutarate <=> Oxaloacetate + L-Glutamate (R00355, EC 2.6.1.1). Catalysed by aspartate aminotransferase: CWD84_10700; aspartate aminotransferase: CWD84_16860.
- alpha-Isopropylmalate => (2R,3S)-3-Isopropylmalate. (2R,3S)-3-Isopropylmalate <=> alpha-Isopropylmalate (R10170, EC 4.2.1.33). Catalysed by 3-isopropylmalate/(R)-2-methylmalate dehydratase large subunit: leuC; 3-isopropylmalate/(R)-2-methylmalate dehydratase small subunit: leuD.
- (2R,3S)-3-Isopropylmalate => 4-Methyl-2-oxopentanoate. (2R,3S)-3-Isopropylmalate + NAD+ <=> 4-Methyl-2-oxopentanoate + CO2 + NADH + H+ (R10052, EC 1.1.1.85). Catalysed by 3-isopropylmalate dehydrogenase: leuB.
- 4-Methyl-2-oxopentanoate <=> L-Leucine. L-Leucine + 2-Oxoglutarate <=> 4-Methyl-2-oxopentanoate + L-Glutamate (R01090, EC 2.6.1.42). Catalysed by branched-chain amino acid aminotransferase: CWD84_01285, CWD84_20615.
- 4-Methyl-2-oxopentanoate => 3-Methylbutanoyl-CoA. 4-Methyl-2-oxopentanoate + CoA + NAD+ <=> 3-Methylbutanoyl-CoA + CO2 + NADH + H+ (R01651, EC 1.2.1.25). Catalysed by 2-oxoisovalerate dehydrogenase E1 component subunit alpha: CWD84_09785; 2-oxoisovalerate dehydrogenase E1 component subunit beta: CWD84_09790; dihydrolipoyl dehydrogenase: lpdA; 2-oxoisovalerate dehydrogenase E2 component (dihydrolipoyl transacylase): CWD84_09795.
- L-Alanine <=> Pyruvate. L-Alanine + Glyoxylate <=> Pyruvate + Glycine (R00369, EC 2.6.1.-). Catalysed by 2-aminoadipate transaminase: CWD84_03370.
- 2-(2'-Methylthio)ethylmalic acid <=> 3-(2'-Methylthio)ethylmalic acid (R08620, EC 4.2.1.170). Catalysed by 3-isopropylmalate/(R)-2-methylmalate dehydratase large subunit: leuC.
- Links 2-Oxo-5-methylthiopentanoic acid and Homomethionine. 2-Oxo-5-methylthiopentanoic acid + L-Amino acid <=> Homomethionine + 2-Oxo acid (R08622, EC 2.6.1.-). Catalysed by branched-chain amino acid aminotransferase: CWD84_01285, CWD84_20615.
- 2-(3'-Methylthio)propylmalic acid <=> 3-(3'-Methylthio)propylmalic acid (R08624, EC 4.2.1.170). Catalysed by 3-isopropylmalate/(R)-2-methylmalate dehydratase large subunit: leuC.
- Links 2-Oxo-6-methylthiohexanoic acid and Dihomomethionine. 2-Oxo-6-methylthiohexanoic acid + L-Amino acid <=> Dihomomethionine + 2-Oxo acid (R08626, EC 2.6.1.-). Catalysed by branched-chain amino acid aminotransferase: CWD84_01285, CWD84_20615.
- 2-(4'-Methylthio)butylmalic acid <=> 3-(4'-Methylthio)butylmalic acid (R08628, EC 4.2.1.170). Catalysed by 3-isopropylmalate/(R)-2-methylmalate dehydratase large subunit: leuC.
- 2-(5'-Methylthio)pentylmalic acid <=> 3-(5'-Methylthio)pentylmalic acid (R08634, EC 4.2.1.170). Catalysed by 3-isopropylmalate/(R)-2-methylmalate dehydratase large subunit: leuC.
- 2-(6'-Methylthio)hexylmalic acid <=> 3-(6'-Methylthio)hexylmalic acid (R08641, EC 4.2.1.170). Catalysed by 3-isopropylmalate/(R)-2-methylmalate dehydratase large subunit: leuC.
- 2-(7'-Methylthio)heptylmalic acid <=> 3-(7'-Methylthio)heptylmalic acid (R08645, EC 4.2.1.170). Catalysed by 3-isopropylmalate/(R)-2-methylmalate dehydratase large subunit: leuC.

This pathway is 2-Oxocarboxylic acid metabolism - Bacillus siamensis.
KEGG pathway bsia01210
Class: Pathway map

2-Oxocarboxylic acids, also called 2-oxo acids and alpha-keto acids, are the most elementary set of metabolites that includes pyruvate (2-oxopropanoate), 2-oxobutanoate, oxaloacetate (2-oxosuccinate) and 2-oxoglutarate. This diagram illustrates the architecture of chain extension and modification reaction modules for 2-oxocarboxylic acids. The chain extension module RM001 is a tricarboxylic pathway where acetyl-CoA derived carbon is used to extend the chain length by one. The chain modification modules RM002 (including RM032) and RM033, together with a reductive amination step (RC00006 or RC00036), generate basic and branched-chain amino acids, respectively. The modification module RM030 is used in the biosynthesis of glucosinolates, a class of plant secondary metabolites, for conversion to oxime followed by addition of thio-glucose moiety. Furthermore, the chain extension from 2-oxoadipate to 2-oxosuberate is followed by coenzyme B biosynthesis in methonogenic archaea.

Modules complete in this genome
- Valine/isoleucine biosynthesis, pyruvate => valine / 2-oxobutanoate => isoleucine (M00019)
- Ornithine biosynthesis, glutamate => ornithine (M00028)
- Citrate cycle, first carbon oxidation, oxaloacetate => 2-oxoglutarate (M00010)
- Citrate cycle, second carbon oxidation, 2-oxoglutarate => oxaloacetate (M00011)
- Leucine biosynthesis, 2-oxoisovalerate => 2-oxoisocaproate (M00432)
- Pyruvate oxidation, pyruvate => acetyl-CoA (M00307)
